AGORA 1.03 Bifidobacterium animalis lactis CNCM I-2494: Nucleotide interconversion
Organism: Bifidobacterium animalis lactis CNCM I-2494
52 reactions and 21 genes.

reaction | equation | compartment | EC | gene rule | PMID
ADK1: Adenylate Kinase | AMP + ATP <=> 2 ADP | cytosol | 2.7.4.3 | 1042403.6.peg.417 | -
ADK2: adenylate kinase (Inorganic triphosphate) | AMP + triphosphate(5-) <=> ADP + Diphosphate | cytosol | 2.7.4.3 | 1042403.6.peg.417 | -
ADK3: Adentylate Kinase (GTP) | AMP + GTP <=> ADP + GDP | cytosol | 2.7.4.10, 2.7.4.4 | 1042403.6.peg.417 | -
ADNCYC: Adenylate Cyclase | ATP => 3,5-cyclic AMP(1-) + Diphosphate | cytosol | 4.6.1.1 | 1042403.6.peg.90 | -
ADPRDP: ADPribose Diphosphatase | ADPribose + H2O => AMP + 2 H+ + alpha-D-Ribose 5-phosphate | cytosol | 3.6.1.13 | 1042403.6.peg.989 or 1042403.6.peg.985 | -
ADSS: Adenylosuccinate Synthase | L-aspartate(1-) + GTP + IMP => N6-(1,2-Dicarboxyethyl)-AMP + GDP + 2 H+ + phosphate | cytosol | 6.3.4.4 | 1042403.6.peg.130 | -
BPNT: 3, 5-Bisphosphate Nucleotidase | H2O + adenosine 3,5-bismonophosphate(4-) => AMP + phosphate | cytosol | 3.1.3.7, 3.1.3.97 | - | -
DGK1: Deoxyguanylate Kinase (dGMP:ATP) | ATP + dGMP <=> ADP + dGDP | cytosol | 2.7.4.12, 2.7.4.13, 2.7.4.8 | 1042403.6.peg.644 | -
ADK9: adenylate kinase (dGTP) | AMP + dGTP <=> ADP + dGDP | cytosol | - | 1042403.6.peg.417 | -
NDPK5: Nucleoside-Diphosphate Kinase (ATP:dGDP) | ATP + dGDP <=> ADP + dGTP | cytosol | 2.7.4.6 | - | -
IMPD: IMP Dehydrogenase | H2O + IMP + NAD+ => H+ + NADH + Xanthosine 5-phosphate | cytosol | 1.1.1.205 | 1042403.6.peg.538 | -
GMPS2: GMP Synthase | ATP + L-glutamine + H2O + Xanthosine 5-phosphate => AMP + L-glutamate(1-) + GMP + 2 H+ + Diphosphate | cytosol | 6.3.5.2 | 1042403.6.peg.978 | -
GK1: Guanylate Kinase (GMP:ATP) | ATP + GMP <=> ADP + GDP | cytosol | 2.7.4.8 | 1042403.6.peg.644 | -
GK2: guanylate kinase (GMPdATP) | dATP + GMP <=> dADP + GDP | cytosol | 2.7.4.8 | 1042403.6.peg.644 | -
ADK7: adenylate kinase (dATP) | AMP + dATP <=> ADP + dADP | cytosol | - | 1042403.6.peg.417 | -
NDPK8: Nucleoside-Diphosphate Kinase (ATP:dADP) | ATP + dADP <=> ADP + dATP | cytosol | 2.7.4.6 | - | -
r0345: ATP:AMP Phosphotransferase Ec:2.7.4.11 | ATP + dAMP(2-) <=> ADP + dADP | cytosol | - | 1042403.6.peg.417 | -
NTD9: 5-Nucleotidase (GMP) | GMP + H2O => Guanosine + phosphate | cytosol | 3.1.3.5 | 1042403.6.peg.478 | -
GNNUC: Guanosine ribohydrolase | Guanosine + H2O => Guanine + D-ribose | cytosol | 3.2.2.1, 3.2.2.8 | 1042403.6.peg.1448 or 1042403.6.peg.1259 or 1042403.6.peg.1506 | -
NTD10: 5-Nucleotidase (XMP) | H2O + Xanthosine 5-phosphate => phosphate + xanthosine | cytosol | 3.1.3.5 | 1042403.6.peg.478 | -
XTSNH: Xanthosine hydrolase | H2O + xanthosine => D-ribose + Xanthine | cytosol | 3.2.2.1 | 1042403.6.peg.1448 or 1042403.6.peg.1259 or 1042403.6.peg.1506 | -
INSH: Inosine hydrolase | H2O + Inosine => Hypoxanthine + D-ribose | cytosol | 3.2.2.1, 3.2.2.2, 3.2.2.8 | 1042403.6.peg.1448 or 1042403.6.peg.1259 or 1042403.6.peg.1506 | -
NDPK1: Nucleoside-Diphosphate Kinase (ATP:GDP) | ATP + GDP <=> ADP + GTP | cytosol | 2.7.4.6 | - | -
NDPK2: Nucleoside-Diphosphate Kinase (ATP:UDP) | ATP + UDP <=> ADP + UTP | cytosol | 2.7.4.6 | - | -
CTPS1: CTP Synthase (NH3) | ATP + Ammonium + UTP => ADP + CTP + 2 H+ + phosphate | cytosol | 6.3.4.2 | 1042403.6.peg.927 | -
ADK5: adenylate kinase (CTP) | AMP + CTP <=> ADP + CDP | cytosol | - | 1042403.6.peg.417 | -
NDPK3: Nucleoside-Diphosphate Kinase (ATP:CDP) | ATP + CDP <=> ADP + CTP | cytosol | 2.7.4.6 | - | -
RNTR3: ribonucleoside-triphosphate reductase (CTP) | CTP + Reduced thioredoxin => dCTP + H2O + Oxidized thioredoxin | cytosol | 1.17.4.2 | 1042403.6.peg.1328 | -
ADK8: adenylate kinase (dCTP) | AMP + dCTP <=> ADP + dCDP | cytosol | - | 1042403.6.peg.417 | -
NDPK7: Nucleoside-Diphosphate Kinase (ATP:dCDP) | ATP + dCDP <=> ADP + dCTP | cytosol | 2.7.4.6 | - | -
RNDR3: Ribonucleoside-Diphosphate Reductase (CDP) | CDP + Reduced thioredoxin => dCDP + H2O + Oxidized thioredoxin | cytosol | 1.17.4.1 | 1042403.6.peg.340 and 1042403.6.peg.341 and 1042403.6.peg.339 | -
RNTR4: ribonucleoside-triphosphate reductase (UTP) | Reduced thioredoxin + UTP => dUTP + H2O + Oxidized thioredoxin | cytosol | 1.17.4.2 | 1042403.6.peg.1328 | -
ADK11: adenylate kinase (dUTP) | AMP + dUTP <=> ADP + dUDP | cytosol | - | 1042403.6.peg.417 | -
NDPK6: Nucleoside-Diphosphate Kinase (ATP:dUDP) | ATP + dUDP <=> ADP + dUTP | cytosol | 2.7.4.6 | - | -
URIDK3: ATP:dUMP Phosphotransferase | ATP + dUMP <=> ADP + dUDP | cytosol | - | 1042403.6.peg.787 | -
UTPATPT: Uridine triphosphate:AMP phosphotransferase | AMP + UTP <=> ADP + UDP | cytosol | - | 1042403.6.peg.417 | -
NDPK9: Nucleoside-Diphosphate Kinase (ATP:IDP) | ATP + IDP(3-) <=> ADP + ITP(3-) | cytosol | 2.7.4.6 | - | -
NTD6: 5-Nucleotidase (dAMP) | dAMP(2-) + H2O => 2-deoxyadenosine + phosphate | cytosol | 3.1.3.5, 3.1.3.89 | 1042403.6.peg.478 | -
DADA: Deoxyadenosine Deaminase | 2-deoxyadenosine + H2O + H+ => Deoxyinosine + Ammonium | cytosol | 3.5.4.4 | 1042403.6.peg.967 | -
NTD7: 5-Nucleotidase (AMP) | AMP + H2O => Adenosine + phosphate | cytosol | 3.1.3.5 | 1042403.6.peg.478 | -
NTD8: 5-Nucleotidase (dGMP) | dGMP + H2O => Deoxyguanosine + phosphate | cytosol | 3.1.3.5, 3.1.3.89 | 1042403.6.peg.478 | -
RNDR1: Ribonucleoside-Diphosphate Reductase (ADP) | ADP + Reduced thioredoxin => dADP + H2O + Oxidized thioredoxin | cytosol | 1.17.4.1 | 1042403.6.peg.340 and 1042403.6.peg.341 and 1042403.6.peg.339 | -
RNDR2: Ribonucleoside-Diphosphate Reductase (GDP) | GDP + Reduced thioredoxin => dGDP + H2O + Oxidized thioredoxin | cytosol | 1.17.4.1 | 1042403.6.peg.340 and 1042403.6.peg.341 and 1042403.6.peg.339 | -
RNDR4: Ribonucleoside-Diphosphate Reductase (UDP) | Reduced thioredoxin + UDP => dUDP + H2O + Oxidized thioredoxin | cytosol | 1.17.4.1 | 1042403.6.peg.340 and 1042403.6.peg.341 and 1042403.6.peg.339 | -
RNTR1: ribonucleoside-triphosphate reductase (ATP) | ATP + Reduced thioredoxin => dATP + H2O + Oxidized thioredoxin | cytosol | 1.17.4.2 | 1042403.6.peg.1328 | -
RNTR2: ribonucleoside-triphosphate reductase (GTP) | GTP + Reduced thioredoxin => dGTP + H2O + Oxidized thioredoxin | cytosol | 1.17.4.2 | 1042403.6.peg.1328 | -
TMDS: Thymidylate Synthase | dUMP + 5,10-Methylenetetrahydrofolate => 7,8-Dihydrofolate + dTMP | cytosol | 2.1.1.45 | 1042403.6.peg.470 | -
DTMPK: DTMP Kinase | ATP + dTMP => ADP + dTDP | cytosol | 2.7.4.12, 2.7.4.13, 2.7.4.9 | 1042403.6.peg.230 | -
ADK10: adenylate kinase (dTTP) | AMP + dTTP <=> ADP + dTDP | cytosol | - | 1042403.6.peg.417 | -
NDPK4: Nucleoside-Diphosphate Kinase (ATP:dTDP) | ATP + dTDP <=> ADP + dTTP | cytosol | 2.7.4.6 | - | -
NTPP7: Nucleoside triphosphate pyrophosphorylase (dttp) | dTTP + H2O => dTMP + H+ + Diphosphate | cytosol | 3.6.1.19, 3.6.1.9 | - | -
UMPK: UMP Kinase | ATP + UMP <=> ADP + UDP | cytosol | 2.7.4.14, 2.7.4.22, 2.7.4.4 | 1042403.6.peg.787 | -

Genes: 1042403.6.peg.417, 1042403.6.peg.90, 1042403.6.peg.989, 1042403.6.peg.985, 1042403.6.peg.130, 1042403.6.peg.927, 1042403.6.peg.967, 1042403.6.peg.644, 1042403.6.peg.230, 1042403.6.peg.978, 1042403.6.peg.1448, 1042403.6.peg.1259, 1042403.6.peg.1506, 1042403.6.peg.538, 1042403.6.peg.478, 1042403.6.peg.340, 1042403.6.peg.341, 1042403.6.peg.339, 1042403.6.peg.1328, 1042403.6.peg.470, 1042403.6.peg.787